AGORA2 Staphylococcus aureus subsp aureus TCH70: Purine catabolism
Organism: Staphylococcus aureus subsp aureus TCH70
10 reactions and 8 genes.

1. 5aizc decarboxylase (5AIZCDC), EC 4.1.1.21
   5-amino-1-(5-phospho-D-ribosyl)imidazole-4-carboxylate + H+ => 5-amino-1-(5-phospho-D-ribosyl)imidazole + CO2  (cytosol)
   Genes: (HMPREF0773_RS24765 and HMPREF0773_RS24760) or HMPREF0773_RS24760 or HMPREF0773_RS24765

2. adenosine hydrolase (ADNUC), EC 3.2.2.8
   Adenosine + H2O => Adenine + D-ribose  (cytosol)
   Genes: HMPREF0773_RS15240

3. Purine-Nucleoside Phosphorylase (Deoxyadenosine) (PUNP2), EC 2.4.2.1
   2-deoxyadenosine + phosphate <=> 2-Deoxy-D-ribose 1-phosphate + Adenine  (cytosol)
   Genes: HMPREF0773_RS19125

4. Purine-Nucleoside Phosphorylase (Deoxyguanosine) (PUNP4), EC 2.4.2.1, 2.4.2.4
   Deoxyguanosine + phosphate <=> 2-Deoxy-D-ribose 1-phosphate + Guanine  (cytosol)
   Genes: HMPREF0773_RS19125

5. Purine-Nucleoside Phosphorylase (Deoxyinosine) (PUNP6), EC 2.4.2.1, 2.4.2.4
   Deoxyinosine + phosphate <=> 2-Deoxy-D-ribose 1-phosphate + Hypoxanthine  (cytosol)
   Genes: HMPREF0773_RS19125

6. Purine-Nucleoside Phosphorylase (Inosine) (PUNP5), EC 2.4.2.1, 2.4.2.15
   Inosine + phosphate <=> Hypoxanthine + alpha-D-Ribose 1-phosphate  (cytosol)
   Genes: HMPREF0773_RS19125

7. Purine-Nucleoside Phosphorylase (Guanosine) (PUNP3), EC 2.4.2.1, 2.4.2.15
   Guanosine + phosphate <=> Guanine + alpha-D-Ribose 1-phosphate  (cytosol)
   Genes: HMPREF0773_RS19125

8. 5-Nucleotidase (IMP) (NTD11), EC 3.1.3.5, 3.1.3.99
   H2O + IMP => Inosine + phosphate  (cytosol)
   Genes: HMPREF0773_RS16210

9. xanthine phosphoribosyltransferase (XPPT), EC 2.4.2.22, 2.4.2.8
   5-Phospho-alpha-D-ribose 1-diphosphate + Xanthine => Diphosphate + Xanthosine 5-phosphate  (cytosol)
   Genes: 548475.3.2028.peg

10. Xanthine phosphoribosyltransferase, reversible (XPPTr), EC 2.4.2.22, 2.4.2.8
   Diphosphate + Xanthosine 5-phosphate <=> 5-Phospho-alpha-D-ribose 1-diphosphate + Xanthine  (cytosol)
   Genes: HMPREF0773_RS14015 or HMPREF0773_RS14525